Pathway: Biotin metabolism - Legionella pneumophila Paris (serogroup 1)
KEGG pathway lpp00780
Organism: Legionella pneumophila Paris (serogroup 1) (Prokaryotes > Bacteria > other Gammaproteobacteria > Legionella)
Genes are placed on KEGG's reference pathway by orthology. The organism may not use every step.
Class: Metabolism > Metabolism of cofactors and vitamins

Biotin (vitamin H or vitamin B7) is the essential cofactor of biotin-dependent carboxylases, such as pyruvate carboxylase and acetyl-CoA carboxylase. Mammals cannot synthesize biotin, while in bacteria, fungi, and plants it is synthesized from pimelate thioester through different pathways. In E. coli and many organisms, pimelate thioester is derived from malonyl-ACP. The pathway starts with the methylation to malonyl-ACP methyl ester, followed by the fatty acid chain elongation cycle to form pimeloyl-ACP methyl ester, which is then demethylated to form pimeloyl-ACP. Pimeloyl-ACP is converted to biotin through the final four steps in the biotin bicyclic ring assembly, which are conserved among biotin-producing organisms. In B. subtilis, biotin is derived from pimeloyl-ACP formed by oxidative cleavage of long-chain acyl-ACPs. Some bacteria synthesize biotin from pimeloyl-CoA derived from pimelate. Biotin is covalently attached to biotin-dependent carboxylase by biotin protein ligase, also known as holocarboxylase synthase in mammals, to form an active holocarboxylase. After degradation of the biotinylated carboxylase into biocytin, it is further degraded by biotinidase to release free biotin, which is recycled in holocarboxylase synthesis. Biotin is catabolized by beta-oxidation of the valeric acid side chain or oxidation of sulfur in the heterocyclic ring.

Pimeloyl-ACP biosynthesis, BioC-BioH pathway, malonyl-ACP => pimeloyl-ACP (module M00572, complete in this genome)
Step 1: Malonyl-[acyl-carrier protein] => Malonyl-[acp] methyl ester. S-Adenosyl-L-methionine + Malonyl-[acyl-carrier protein] <=> S-Adenosyl-L-homocysteine + Malonyl-[acp] methyl ester (R09543, EC 2.1.1.197). Catalysed by malonyl-CoA O-methyltransferase: lpp2279.
Step 2: Malonyl-[acp] methyl ester => 3-Ketoglutaryl-[acp] methyl ester. Malonyl-[acp] methyl ester + Malonyl-[acyl-carrier protein] <=> 3-Ketoglutaryl-[acp] methyl ester + CO2 + Acyl-carrier protein (R10115, EC 2.3.1.179, 2.3.1.41). Catalysed by 3-oxoacyl-[acyl-carrier-protein] synthase I: lpp0426, lpp0427; 3-oxoacyl-[acyl-carrier-protein] synthase II: fabF (lpp1352), fabF (lpp0116), lpp1920.
Step 3: 3-Ketoglutaryl-[acp] methyl ester => 3-Hydroxyglutaryl-[acp] methyl ester. 3-Ketoglutaryl-[acp] methyl ester + NADPH + H+ <=> 3-Hydroxyglutaryl-[acp] methyl ester + NADP+ (R10116, EC 1.1.1.100). Catalysed by 3-oxoacyl-[acyl-carrier protein] reductase: fabG (lpp1350), lpp2184.
Step 4: 3-Hydroxyglutaryl-[acp] methyl ester => Enoylglutaryl-[acp] methyl ester. 3-Hydroxyglutaryl-[acp] methyl ester <=> Enoylglutaryl-[acp] methyl ester + H2O (R10117, EC 4.2.1.59). Catalysed by 3-hydroxyacyl-[acyl-carrier-protein] dehydratase: fabZ (lpp0572).
Step 5: Enoylglutaryl-[acp] methyl ester => Glutaryl-[acp] methyl ester. Enoylglutaryl-[acp] methyl ester + NADPH + H+ <=> Glutaryl-[acp] methyl ester + NADP+ (R10118, EC 1.3.1.10). Catalysed by enoyl-[acyl-carrier protein] reductase I: fabI (lpp1821).
Step 6: Glutaryl-[acp] methyl ester => 3-Ketopimeloyl-[acp] methyl ester. Glutaryl-[acp] methyl ester + Malonyl-[acyl-carrier protein] <=> 3-Ketopimeloyl-[acp] methyl ester + CO2 + Acyl-carrier protein (R10119, EC 2.3.1.179, 2.3.1.41). Catalysed by 3-oxoacyl-[acyl-carrier-protein] synthase I: lpp0426, lpp0427; 3-oxoacyl-[acyl-carrier-protein] synthase II: fabF, lpp1920.
Step 7: 3-Ketopimeloyl-[acp] methyl ester => 3-Hydroxypimeloyl-[acp] methyl ester. 3-Ketopimeloyl-[acp] methyl ester + NADPH + H+ <=> 3-Hydroxypimeloyl-[acp] methyl ester + NADP+ (R10120, EC 1.1.1.100). Catalysed by 3-oxoacyl-[acyl-carrier protein] reductase: fabG, lpp2184.
Step 8: 3-Hydroxypimeloyl-[acp] methyl ester => Enoylpimeloyl-[acp] methyl ester. 3-Hydroxypimeloyl-[acp] methyl ester <=> Enoylpimeloyl-[acp] methyl ester + H2O (R10121, EC 4.2.1.59). Catalysed by 3-hydroxyacyl-[acyl-carrier-protein] dehydratase: fabZ.
Step 9: Enoylpimeloyl-[acp] methyl ester => Pimeloyl-[acyl-carrier protein] methyl ester. Enoylpimeloyl-[acp] methyl ester + NADPH + H+ <=> Pimeloyl-[acyl-carrier protein] methyl ester + NADP+ (R10122, EC 1.3.1.10). Catalysed by enoyl-[acyl-carrier protein] reductase I: fabI.
Step 10: Pimeloyl-[acyl-carrier protein] methyl ester => Pimeloyl-[acyl-carrier protein]. Pimeloyl-[acyl-carrier protein] methyl ester + H2O <=> Pimeloyl-[acyl-carrier protein] + Methanol (R09725, EC 3.1.1.85). Catalysed by pimeloyl-[acyl-carrier protein] methyl ester esterase: bioH (lpp1430).

Biotin biosynthesis, pimeloyl-ACP/CoA => biotin (module M00123, complete in this genome)
Step 1: Pimeloyl-[acyl-carrier protein] => 8-Amino-7-oxononanoate. Pimeloyl-[acyl-carrier protein] + L-Alanine <=> 8-Amino-7-oxononanoate + Acyl-carrier protein + CO2 (R10124, EC 2.3.1.47). Catalysed by 8-amino-7-oxononanoate synthase: bioF (lpp1429).
Step 2: New starting compound: Pimeloyl-CoA => 8-Amino-7-oxononanoate. Pimeloyl-CoA + L-Alanine <=> 8-Amino-7-oxononanoate + CoA + CO2 (R03210, EC 2.3.1.47). Catalysed by 8-amino-7-oxononanoate synthase: bioF.
Step 3: 8-Amino-7-oxononanoate => 7,8-Diaminononanoate. S-Adenosyl-L-methionine + 8-Amino-7-oxononanoate <=> S-Adenosyl-4-methylthio-2-oxobutanoate + 7,8-Diaminononanoate (R03231, EC 2.6.1.62). Catalysed by adenosylmethionine---8-amino-7-oxononanoate aminotransferase: bioA (lpp1427).
Step 4: 7,8-Diaminononanoate => Dethiobiotin. ATP + 7,8-Diaminononanoate + CO2 <=> ADP + Orthophosphate + Dethiobiotin (R03182, EC 6.3.3.3). Catalysed by dethiobiotin synthetase: bioD (lpp1431).
Step 5: Dethiobiotin => Biotin. Dethiobiotin + Sulfur donor + 2 S-Adenosyl-L-methionine + 2 e- + 2 H+ <=> Biotin + 2 L-Methionine + 2 5'-Deoxyadenosine (R01078, EC 2.8.1.6). Catalysed by biotin synthase: bioB (lpp1428).

Further reactions
* 8-Amino-7-(carboxyamino)nonanoate => Dethiobiotin. 8-Amino-7-(carboxyamino)nonanoate + ATP <=> Dethiobiotin + ADP + Orthophosphate (R12934, EC 6.3.3.3). Catalysed by dethiobiotin synthetase: bioD.
* Biotin => Biotinyl-5'-AMP. ATP + Biotin <=> Diphosphate + Biotinyl-5'-AMP (R01074, EC 6.3.4.15). Catalysed by BirA family transcriptional regulator, biotin operon repressor / biotin---[acetyl-CoA-carboxylase] ligase: birA (lpp0847).
* Biotinyl-5'-AMP => Holo-[carboxylase]. Biotinyl-5'-AMP + Apo-[carboxylase] <=> AMP + Holo-[carboxylase] (R05145, EC 6.3.4.15). Catalysed by BirA family transcriptional regulator, biotin operon repressor / biotin---[acetyl-CoA-carboxylase] ligase: birA.

Compounds on the reference map, across all species
L-Lysine; Urea; Biotin; 7,8-Diaminononanoate; Pimeloyl-CoA; 8-Amino-7-oxononanoate; Malonyl-[acyl-carrier protein]; Biotinyl-CoA; Dethiobiotin; Pimelate; Biocytin; Biotinyl-5'-AMP; Holo-[carboxylase]; Malonyl-[acp] methyl ester; Pimeloyl-[acyl-carrier protein]; Pimeloyl-[acyl-carrier protein] methyl ester; 3-Ketoglutaryl-[acp] methyl ester; 3-Hydroxyglutaryl-[acp] methyl ester; Enoylglutaryl-[acp] methyl ester; Glutaryl-[acp] methyl ester; 3-Ketopimeloyl-[acp] methyl ester; 3-Hydroxypimeloyl-[acp] methyl ester; Enoylpimeloyl-[acp] methyl ester; Bisnorbiotin; Tetranorbiotin; Biotin sulfoxide; Biotin sulfone; Long-chain acyl-[acyl-carrier protein]

Modules complete in this genome
* Biotin biosynthesis, pimeloyl-ACP/CoA => biotin (M00123)
* Pimeloyl-ACP biosynthesis, BioC-BioH pathway, malonyl-ACP => pimeloyl-ACP (M00572)
